Oxidative Phosphorylation in an organism or community that the file does not name
Subsystem of E. coli iJR904 (bioasp/meneco-pp), a genome-scale metabolic model of an organism or community that the file does not name. It holds 22 reactions.
The model file names no subsystems; reactions are grouped by the subsystem or pathway that their identifiers have in BiGG, VMH, KEGG or MetaCyc, so a group may be only a fragment of its pathway.

- ADP C10H12N5O10P2 [cytosol] + 4 H+ [periplasm] + Phosphate [cytosol] <=> ATP C10H12N5O13P3 [cytosol] + 3 H+ [cytosol] + H2O [cytosol]. ATP synthase (four protons for one ATP) (periplasm) (EC 3.6.3.14), no gene assigned.
- ATP C10H12N5O13P3 + CoA + crn-D => ADP C10H12N5O10P2 + Phosphate + D-carnitinyl-CoA in the cytosol. D-Carnitine-CoA Ligase, no gene assigned.
- L-Carnitinyl-CoA <=> D-carnitinyl-CoA in the cytosol. Carnitine-CoA racemase (EC 5.1.1), no gene assigned.
- 2 H+ [cytosol] + 0.5 O2 [cytosol] + Ubiquinol-8 [cytosol] => H2O [cytosol] + Ubiquinone-8 [cytosol] + 2 H+ [periplasm]. Cytochrome oxidase bd (ubiquinol-8: 2 protons) (periplasm), no gene assigned.
- 4 H+ [cytosol] + 0.5 O2 [cytosol] + Ubiquinol-8 [cytosol] => H2O [cytosol] + Ubiquinone-8 [cytosol] + 4 H+ [periplasm]. Cytochrome oxidase bo3 (ubiquinol-8: 4 protons) (periplasm), no gene assigned.
- 2-Demethylmenaquinone 8 + Glycerol 3-phosphate => 2-Demethylmenaquinol 8 + Dihydroxyacetone phosphate in the cytosol. Glycerol-3-phosphate dehydrogenase (demethylmenaquinone-8) (EC 1.1.99.5), no gene assigned.
- lac-L + Ubiquinone-8 => Pyruvate + Ubiquinol-8 in the cytosol. L-Lactate dehydrogenase (ubiquinone) (EC 1.1.2.3), no gene assigned.
- 2-Demethylmenaquinone 8 [cytosol] + 4 H+ [cytosol] + NADH [cytosol] => 2-Demethylmenaquinol 8 [cytosol] + NAD+ [cytosol] + 3 H+ [periplasm]. NADH dehydrogenase (demethylmenaquinone-8 & 3 protons) (periplasm) (EC 1.6.5.3), no gene assigned.
- H+ + NADPH + Ubiquinone-8 => NADP+ + Ubiquinol-8 in the cytosol. NADPH Quinone Reductase (Ubiquinone-8), no gene assigned.
- 2-Demethylmenaquinone 8 + H+ + NADPH => 2-Demethylmenaquinol 8 + NADP+ in the cytosol. NADPH Quinone Reductase (2-Demethylmenaquinone-8), no gene assigned.
- 2 O2 + Ubiquinol-8 => 2 H+ + 2 Superoxide anion + Ubiquinone-8 in the cytosol. Quinol monooxygenase (Ubiquinol-8), no gene assigned.
- Ubiquinone-8 + Succinate => Fumarate + Ubiquinol-8 in the cytosol. Succinate dehydrogenase (irreversible), no gene assigned.
- L-Carnitine + Crotonobetainyl-CoA <=> Crotonobetaine + L-Carnitinyl-CoA in the cytosol. Crotonobetainyl-CoA: carnitine CoA transferase (EC 2.8.3.21), no gene assigned.
- ATP C10H12N5O13P3 + CoA + Crotonobetaine => ADP C10H12N5O10P2 + Phosphate + Crotonobetainyl-CoA in the cytosol. Crotonobetaine-CoA Ligase, no gene assigned.
- 2 H+ [cytosol] + Menaquinol 8 [cytosol] + 0.5 O2 [cytosol] => Menaquinone 8 [cytosol] + H2O [cytosol] + 2 H+ [periplasm]. Cytochrome oxidase bd (menaquinol-8: 2 protons) (periplasm), no gene assigned.
- Formate [periplasm] + 2 H+ [cytosol] + Menaquinone 8 [cytosol] => CO2 [cytosol] + Menaquinol 8 [cytosol] + H+ [periplasm]. Formate Dehydrogenase (menaquinone-8) (periplasm), no gene assigned.
- Dimethyl sulfoxide [periplasm] + Menaquinol 8 [cytosol] => Dimethyl sulfide [periplasm] + Menaquinone 8 [cytosol] + H2O [periplasm]. Dimethyl sulfoxide reductase (Menaquinol 8) (periplasm), no gene assigned.
- Glycerol 3-phosphate + Menaquinone 8 => Menaquinol 8 + Dihydroxyacetone phosphate in the cytosol. Glycerol-3-phosphate dehydrogenase (menaquinone-8), no gene assigned.
- 2 H+ [cytosol] + Menaquinol 8 [cytosol] + Nitrate [cytosol] => Nitrite [cytosol] + Menaquinone 8 [cytosol] + H2O [cytosol] + 2 H+ [periplasm]. Nitrate reductase (Menaquinol-8) (periplasm), no gene assigned.
- Hydrogen [cytosol] + 2 H+ [cytosol] + Menaquinone 8 [cytosol] => Menaquinol 8 [cytosol] + 2 H+ [periplasm]. Hydrogenase (menaquinone8: 2 protons) (periplasm), no gene assigned.
- H+ + Menaquinone 8 + NADH => Menaquinol 8 + NAD+ in the cytosol. NADH dehydrogenase (menaquinone-8 & 0 protons), no gene assigned.
- H+ + Menaquinone 8 + NADPH => NADP+ + Menaquinol 8 in the cytosol. NADPH Quinone Reductase (Menaquinone-8), no gene assigned.